243276.9 (emmamglass/PATHGENN), a genome-scale metabolic model of Treponema pallidum subsp. pallidum str. Nichols: subsystems with one or two reactions
The model file names no subsystems; reactions are grouped by the subsystem or pathway that their identifiers have in BiGG, VMH, KEGG or MetaCyc, so a group may be only a fragment of its pathway.
Gene identifiers with a prefix, such as ctc:CTC_01706, appear to be sequence matches in KEGG and can belong to other species.

Nitrogen metabolism
1. ATP:carbamate phosphotransferase (rxn01016_c), EC 2.7.2.2
   Carbamate + ATP <-> ADP + Carbamoylphosphate  (cytosol)
   Genes: ctc:CTC_01706 or haxi:HAALTHF_04080n
2. reduced ferredoxin:dinitrogen oxidoreductase (ATP-hydrolysing) (rxn06874_c), EC 1.18.6.1
   N2 + 16 H2O + 16 ATP + 8 Reducedferredoxin <-> H2 + 16 ADP + 16 Phosphate + 2 NH3 + 6 H+ + 8 Oxidizedferredoxin  (cytosol)
   Genes: mzi:HWN40_01995

D-Alanine metabolism
1. ALAR (rxn38030_c), EC 5.1.1.1
   L-Alanine <-> D-Alanine  (cytosol)
   Genes: tpw:TPANIC_0681
2. ALAALAr (rxn38070_c), EC 6.3.2.4
   ATP + 2 D-Alanine -> ADP + Phosphate + H+ + Ala-Ala  (cytosol)
   Genes: tpa:TP_0670 or gme:Gmet_0415

Lysine biosynthesis
1. Udp-N-Acetylmuramoyl-L-Alanyl-D-Glutamate:(L)-Meso-2,6-Diaminoheptanedioate Gamma-Ligase (Adp-Forming) (rxn02011_c), EC 6.3.2.13
   meso-2,6-Diaminopimelate + ATP + UDP-N-acetylmuramoyl-L-alanyl-D-glutamate -> UDP-N-acetylmuramoyl-L-alanyl-D-gamma-glutamyl-meso-2-6-diaminopimelate + ADP + Phosphate + H+  (cytosol)
   Genes: tpa:TP_0933
2. UDP-N-acetylmuramoyl-L-alanyl-D-glutamyl-meso-2,6-diaminopimeloyl-D-alanyl-D-alanine synthetase (rxn13914_c), EC 6.3.2.10, 6.3.2.15
   Ala-Ala + UDP-N-acetylmuramoyl-L-alanyl-D-gamma-glutamyl-meso-2-6-diaminopimelate + ATP <-> UDP-N-acetylmuramoyl-L-alanyl-D-glutamyl-6-carboxy-L-lysyl-D-alanyl- D-alanine + ADP + Phosphate + H+  (cytosol)
   Genes: hmo:HM1_1592 or tpa:TP_0386 or halk:CUU95_12670 or slac:SKTS_14590

Carbon fixation in photosynthetic organisms
1. Transketolase, Putative (rxn31366_c), EC 2.2.1.1
   D-fructose-6-phosphate + Glyceraldehyde3-phosphate <-> D-Xylulose5-phosphate + D-Erythrose4-phosphate  (cytosol)
   Genes: tpw:TPANIC_0560
2. Sedoheptulose 1,7-Bisphosphate D-Glyceraldehyde-3-Phosphate-Lyase (rxn31868_c), EC 4.1.2.-, 4.1.2.13
   Glycerone-phosphate + D-Erythrose4-phosphate <-> Sedoheptulose 1,7-bisphosphate  (cytosol)
   Genes: tpa:TP_0662

Propanoate metabolism
1. PTAALT-RXN (rxn28107_c), EC 2.3.1.-, 2.3.1.222, 2.3.1.8
   Propionyl-CoA + Phosphate <-> Propionyl phosphate + CoA  (cytosol)
   Genes: tpa:TP_0094
2. ATP:propanoate phosphotransferase (rxn28091_c), EC 2.7.2.1, 2.7.2.15
   Propionate + ATP <-> ADP + Propionyl phosphate  (cytosol)
   Genes: tpa:TP_0476

Taurine and hypotaurine metabolism
1. Acetyl-Coa:Phosphate Acetyltransferase (rxn34298_c), EC 2.3.1.8
   Acetyl-CoA + Phosphate <-> Acetylphosphate + CoA  (cytosol)
   Genes: tpa:TP_0094
2. Acetate Kinase (Ec:2.7.2.1) (rxn34299_c), EC 2.7.2.15
   Acetate + ATP <-> ADP + Acetylphosphate  (cytosol)
   Genes: tpa:TP_0476

Biosynthesis of vancomycin group antibiotics
1. rxn04482 (rxn04482_c)
   (S)-4-Hydroxymandelate + FMN <-> FMNH2 + 4-Hydroxybenzoylformate  (cytosol)
   Genes: dgg:DGI_1415

Biosynthesis of ansamycins
1. 1-deoxy-1-imino-D-erythrose 4-phosphate synthase (rxn38499_c), EC 2.2.1.1
   ribose-5-phosphate + Aminofructose 6-phosphate <-> Iminoerythrose 4-phosphate + Sedoheptulose7-phosphate  (cytosol)
   Genes: tpw:TPANIC_0560
2. rxn04448 (rxn04448_c), EC 4.2.1.144
   AminoDHS -> AHBA + H2O + H+  (cytosol)
   Genes: bvo:Pan97_19970

Chloroalkane and chloroalkene degradation
1. cis-3-Chloro-2-propene-1-ol:NAD+ oxidoreductase (rxn14089_c), EC 1.1.1.1
   cis-3-Chloro-2-propene-1-ol + NAD <-> cis-3-Chloroallyl aldehyde + NADH + H+  (cytosol)
   Genes: calo:Cal7507_3911
2. Reduced Ferredoxin:Acetylene Oxidoreductase (Atp-Hydrolysing) (rxn06926_c), EC 1.18.6.1
   Ethyne + H2O + ATP + H+ + Reducedferredoxin <-> Ethylene + ADP + Phosphate + Oxidizedferredoxin  (cytosol)
   Genes: mzi:HWN40_01995

Naphthalene degradation
1. Alcohol:Nad+ Oxidoreductase (rxn31891_c), EC 1.1.1.1
   (2-Naphthyl)methanol + NAD <-> 2-Naphthaldehyde + NADH + H+  (cytosol)
   Genes: calo:Cal7507_3911
2. 1-Hydroxymethylnaphthalene:Nad+ Oxidoreductase (rxn04726_c), EC 1.1.1.1
   1-Naphthalenemethanol + NAD <-> 1-Naphthaldehyde + NADH + H+  (cytosol)
   Genes: calo:Cal7507_3911

Fatty Acid Degradation
1. primary_alcohol:NAD+ oxidoreductase (rxn05871_c), EC 1.1.1.1, 1.1.1.71
   1-Alcohol + NAD <-> RCHO + NADH + H+  (cytosol)
   Genes: calo:Cal7507_3911

Tyrosine metabolism
1. 3,4-Dihydroxyphenylglycolaldehyde Reductase (rxn38318_c), EC 1.1.1.1
   3,4-Dihydroxymandelaldehyde + NADH + H+ <-> 3,4-Dihydroxyphenylethyleneglycol + NAD  (cytosol)
   Genes: calo:Cal7507_3911
2. L-Tyrosine Phenol-Lyase (Deaminating; Pyruvate-Forming) (rxn00521_c), EC 4.1.99.2
   H2O + L-Tyrosine -> Phenol + NH3 + Pyruvate  (cytosol)

Butanoate metabolism
1. butanal dehydrogenase (rxn34627_c), EC 1.2.1.10, 1.2.1.57, 1.2.1.87
   Butanal + NAD + CoA <-> Butyryl-CoA + NADH + H+  (cytosol)
   Genes: calo:Cal7507_3911

Fatty acid biosynthesis
1. Acyl-Coenzyme A Ligase (rxn37337_c), EC 6.2.1.3
   Palmitate + ATP + CoA -> Palmitoyl-CoA + PPi + AMP + H+  (cytosol)
   Genes: tpa:TP_0145 or tpl:TPCCA_0812

Aminoacyl-tRNA biosynthesis
1. Glu-Trna(Gln):L-Glutamine Amido-Ligase(Adp-Forming) (rxn10534_c), EC 6.3.5.7
   Glu-tRNA(Gln) + H2O + ATP + L-Glutamine <-> Gln-tRNA(Gln) + ADP + Phosphate + L-Glutamate + H+  (cytosol)
   Genes: tpa:TP_1020 or tpa:TP_1019 or tpa:TP_1021
2. Asp-tRNA(Asn):L-glutamine amido-ligase (ADP-forming) (rxn11595_c), EC 6.3.5.6
   Asn-tRNA(Asn) + ADP + Phosphate + L-Glutamate + 2 H+ <-> Asp-tRNA(Asn) + H2O + ATP + L-Glutamine  (cytosol)
   Genes: tpa:TP_1020 or tpa:TP_1019 or tpa:TP_1021

enterobacterial common antigen biosynthesis
1. Udp-N-Acetyl-D-Glucosamine:Undecaprenyl-Phosphate N-Acetyl-D-Glucosamine Phosphotransferase (rxn08040_c), EC 2.7.8.33
   UDP-N-acetylglucosamine + Undecaprenylphosphate <-> Undecaprenyl diphospho N-acetyl-glucosamine + UMP  (cytosol)
   Genes: gur:Gura_3046

Styrene degradation
1. Acrylamidase (rxn38278_c), EC 3.5.1.4
   Acrylamide + H2O -> Acrylate + NH3  (cytosol)
   Genes: vei:Veis_0353

Tryptophan metabolism
1. Indole Acetamide Hydrolase (rxn38702_c), EC 3.5.1.4
   Indole-3-acetamide + H2O -> Indoleacetate + NH3  (cytosol)
   Genes: vei:Veis_0353

glycerol degradation V
1. Phosphoenolpyruvate:glycerone phosphotransferase (rxn00745_c), EC 2.7.1.121
   Glycerone + Phosphoenolpyruvate -> Pyruvate + Glycerone-phosphate  (cytosol)
   Genes: mant:BHD05_11420

Limonene and pinene degradation
1. 4-isopropenyl-7-methyloxepan-2-one lactonohydrolase (rxn14136_c), EC 3.1.1.83
   (4S,7R)-4-Isopropenyl-7-methyl-2-oxo-oxepanone + H2O -> (3S)-6-Hydroxy-3-isopropenyl-heptanoate + H+  (cytosol)
   Genes: tpw:TPANIC_0935

Caprolactam degradation
1. epsilon-Caprolactone lactonohydrolase (rxn02663_c), EC 3.1.1.-, 3.1.1.17
   2-Oxepanone + H2O -> 6-Hydroxyhexanoate + H+  (cytosol)
   Genes: tpw:TPANIC_0935

Carbon fixation pathways in prokaryotes
1. Nadh-Dependent Fumarate Reductase (rxn27866_c), EC 1.3.1.6
   Succinate + NAD <-> Fumarate + NADH + H+  (cytosol)
   Genes: aae:aq_835

molybdenum cofactor biosynthesis
1. Adenylyl-Molybdopterin:Molybdate Molybdate Transferase (Amp-Forming) (rxn16583_c), EC 2.10.1.1
   Molybdate + 5'-O-{[({[(5aR,8R,9aR)-2-amino-4-oxo-6-sulfanyl-7-sulfido-3,5,5a,8,9a,10-hexahydro-4H-pyrano[3,2-g]pteridin-8-yl]methoxy}phosphinato)oxy]phosphinato}adenosine + H+ <-> Mo-molybdopterin + H2O + AMP  (cytosol)
   Genes: iva:Isova_2221 or aai:AARI_04680

Citrate cycle (TCA cycle)
1. Fumarate Hydratase (rxn33856_c), EC 4.2.1.2
   L-Malate <-> H2O + Fumarate  (cytosol)
   Genes: ccv:CCV52592_0433
2. Complex_II (rxn30643_c), EC 1.3.5.1
   Q + Succinate <-> QH2 + Fumarate  (cytosol)
   Genes: abae:CL176_02520

Pentose and glucuronate interconversions
1. Xylulokinase (rxn32122_c), EC 2.7.1.17
   D-Lyxulose + ATP <-> ADP + H+ + D-Xylulose5-phosphate  (cytosol)
   Genes: scd:Spica_0274
2. UTP:alpha-D-glucose-1-phosphate uridylyltransferase (rxn00213_c), EC 2.7.7.9
   UTP + Glucose-1-phosphate -> PPi + UDP-glucose  (cytosol)

Streptomycin biosynthesis
1. Hexokinase (rxn34232_c), EC 2.7.1.1, 2.7.1.2
   ATP + D-Glucose <-> ADP + H+ + D-glucose-6-phosphate  (cytosol)
   Genes: tpa:TP_0505

pyruvate fermentation to acetate and lactate I
1. Pyruvate Dehydrogenase (rxn30418_c), EC 1.2.1.-, 1.2.1.M10, 1.2.4.1
   NAD + CoA + Pyruvate <-> NADH + CO2 + Acetyl-CoA  (cytosol)
   Genes: dsh:Dshi_0536

Sphingolipid metabolism
1. Sulfatide sulfohydrolase (rxn06798_c), EC 3.1.6.1, 3.1.6.8
   Sulfatide + H2O <-> Cerebroside + Sulfate + H+  (cytosol)
   Genes: vir:X953_15095

Steroid hormone biosynthesis
1. Estrone 3-sulfate sulfohydrolase (rxn02798_c), EC 3.1.6.1, 3.1.6.2
   Estrone 3-sulfate + H2O -> Estrone + Sulfate + H+  (cytosol)
   Genes: vir:X953_15095

Lysine degradation
1. L-Lysine 2,3-aminomutase (rxn00321_c), EC 5.4.3.2
   L-Lysine <-> L-beta-Lysine  (cytosol)
   Genes: tpu:TPADAL_0121

Biotin metabolism
1. Biotin:CoA ligase (AMP-forming) (rxn00792_c), EC 6.2.1.11, 6.3.4.10, 6.3.4.11
   BIOT + ATP -> Biotinyl-5-AMP + PPi  (cytosol)
   Genes: dga:DEGR_01000 or tpa:TP_0357
2. Biotinyl-5'-AMP:apo-[carboxylase] ligase (AMP-forming) (rxn06864_c), EC 6.3.4.10, 6.3.4.11, 6.3.4.15
   Apo-[carboxylase] + Biotinyl-5-AMP <-> Holo-[carboxylase] + AMP + 2 H+  (cytosol)
   Genes: dga:DEGR_01000 or tpa:TP_0357

beta-Alanine metabolism
1. Malonyl-CoA Decarboxylase (rxn32740_c), EC 4.1.1.9
   Malonyl-CoA + H+ -> CO2 + Acetyl-CoA  (cytosol)
   Genes: sme:SMa0151

Lipopolysaccharide biosynthesis
1. Udp-2,3-Bis(3-Hydroxytetradecanoyl)Glucosamine:2,3-Bis-(3-Hydroxytetradecanoyl)-Alpha-D-Glucosaminyl-1-Phosphate 2,3-Bis(3-Hydroxytetradecanoyl)-Glucosaminyltransferase (rxn03159_c), EC 2.4.1.182
   UDP-2,3-bis(3-hydroxytetradecanoyl)glucosamine + Lipid X <-> Lipid A disaccharide + UDP  (cytosol)
   Genes: bacc:BRDCF_p905

Histidine metabolism
1. GLUTAMIDOTRANS-RXN (rxn19830_c), EC 2.4.2.-, 4.1.3.-, 4.3.2.10
   phosphoribulosylformimino-AICAR-phosphate + L-Glutamine -> D-erythro-imidazol-glycerol-phosphate + AICAR + L-Glutamate + H+  (cytosol)
   Genes: rsy:RSUY_05230

superpathway of purine nucleotides de novo biosynthesis II
1. glycinamide ribonucleotide transformylase (rxn04783_c), EC 2.1.2.-
   GAR + ATP + Formate -> N-Formyl-GAR + ADP + Phosphate + H+  (cytosol)

mixed acid fermentation
1. F or mate-hydrogen lyase (rxn30547_c)
   Formate + H+ -> CO2 + H2  (cytosol)

assimilatory sulfate reduction II
1. SULFITE-REDUCTASE-FERREDOXIN-RXN (rxn29004_c), EC 1.8.7.1
   6 Oxidized-ferredoxins + 3 H2O + H2S -> 6 Reduced-ferredoxins + 6 H+ + Sulfite  (cytosol)

Toluene degradation
1. 4-Hydroxybenzaldehyde:NADP+ oxidoreductase (rxn00958_c), EC 1.2.1.7
   p-Hydroxybenzaldehyde + H2O + NADP -> NADPH + 2 H+ + 4-Hydroxybenzoate  (cytosol)

anaerobic aromatic compound degradation (Thauera aromatica)
1. phenol kinase (rxn20536_c)
   Phenol + Phosphate -> H2O + Phenylphosphate  (cytosol)

coenzyme B/coenzyme M regeneration IV (H2-dependent)
1. rxn42401_c, EC 1.8.98.5
   CoM + HTP + 2 H+ + 2 Reduced-ferredoxins -> CoM-S-S-CoB + 2 H2 + 2 Oxidized-ferredoxins  (cytosol)

long-chain fatty acid activation
1. Acyl-Coenzyme A Ligase (rxn05736_c), EC 6.2.1.3
   Myristic acid + ATP + CoA -> PPi + AMP + H+ + Myristoyl-CoA  (cytosol)

C4 photosynthetic carbon assimilation cycle, NAD-ME type
1. L-alanine transport via diffusion (extracellular to periplasm) (rxn08104_c)
   L-Alanine [extracellular] -> L-Alanine [cytosol]

iron reduction and absorption
1. RXN-9458.ce (rxn25583_c)
   2 Fe2+ [extracellular] -> 2 Fe2+ [cytosol]